AGORA2 Salmonella enterica subsp enterica serovar Montevideo str 609460: NAD metabolism
Organism: Salmonella enterica subsp enterica serovar Montevideo str 609460
22 reactions and 33 genes.

- L-aspartate + H2O + O2 -> Hydrogen peroxide + Ammonium + Oxaloacetate in the cytosol. L-aspartate oxidase (EC 1.4.3.16), encoded by WP_000989187.1 or SEEM460_RS42465. MetaNetX MNXR81763.
- L-aspartate + Fumarate -> H+ + Iminoaspartate + Succinate in the cytosol. L-aspartate oxidase (EC 1.4.3.16), no gene assigned.
- Dihydroxyacetone phosphate + Iminoaspartate -> 2 H2O + phosphate + quinolinate(2-) in the cytosol. quinolinate synthase (EC 4.1.99.-), encoded by 859198.4.3199.peg. MetaNetX MNXR84092.
- 2 H+ + 5-Phospho-alpha-D-ribose 1-diphosphate + quinolinate(2-) -> CO2 + Nicotinate D-ribonucleotide + Diphosphate in the cytosol. Nicotinate-Nucleotide Diphosphorylase (Carboxylating) (EC 2.4.2.19), encoded by 859198.4.4247.peg. Rhea 12736; KEGG R03348; MetaNetX MNXR101980.
- ATP + H+ + Nicotinate D-ribonucleotide -> Deamino-NAD+ + Diphosphate in the cytosol. Nicotinate-Nucleotide Adenylyltransferase (EC 2.7.7.1, 2.7.7.18), encoded by 859198.4.3284.peg. Rhea 22863; KEGG R03005; MetaNetX MNXR101978.
- ATP + Deamino-NAD+ + Ammonium -> AMP + H+ + NAD+ + Diphosphate in the cytosol. NAD synthase (nh3) (EC 6.3.1.5, 6.3.5.1), encoded by 859198.4.1108.peg. Rhea 21191; KEGG R00189; MetaNetX MNXR101897.
- ATP + Deamino-NAD+ + L-glutamine + H2O -> AMP + L-glutamate + H+ + NAD+ + Diphosphate in the cytosol. NAD Synthase (Glutamine-Hydrolysing) (EC 6.3.5.1), encoded by WP_000970055.1. Rhea 24387; KEGG R00257; MetaNetX MNXR97678.
- Deamino-NAD+ + H2O <-> AMP + 2 H+ + Nicotinate D-ribonucleotide in the cytosol. Deamino-NAD+ Nucleotidohydrolase (EC 3.6.1.9), encoded by WP_000750758.1.
- 5,6-Dimethylbenzimidazole + Nicotinate D-ribonucleotide -> N1-(5-Phospho-alpha-D-ribosyl)-5,6-dimethylbenzimidazole + H+ + Nicotinate in the cytosol. Nicotinate-nucleotide dimethylbenzimidazole phosphoribosyltransferase (EC 2.4.2.21), encoded by WP_001193967.1 or SEEM460_RS28220. MetaNetX MNXR3837.
- H+ + Nicotinate + 5-Phospho-alpha-D-ribose 1-diphosphate -> Nicotinate D-ribonucleotide + Diphosphate in the cytosol. NAPRTase (EC 2.4.2.11), encoded by WP_000191405.1 or SEEM460_RS34985. MetaNetX MNXR101910.
- H2O + Nicotinate D-ribonucleotide -> Nicotinate D-ribonucleoside + phosphate in the cytosol. Nicotinate D-Ribonucleotide Phosphohydrolase (EC 3.1.3.-, 3.1.3.5), encoded by SEEM460_RS29540 or SEEM460_RS43040 or SEEM460_RS45170. Rhea 30938; KEGG R03346; MetaNetX MNXR102027.
- H+ + Nicotinate + alpha-D-Ribose 1-phosphate <-> Nicotinate D-ribonucleoside + phosphate in the cytosol. nucleotide phosphatase (EC 2.4.2.1), encoded by SEEM460_RS42765 or (WP_001119756.1 or WP_000224864.1). MetaNetX MNXR3856.
- L-aspartate + O2 -> Hydrogen peroxide + H+ + Iminoaspartate in the cytosol. L-aspartate oxidase (EC 1.4.3.16), encoded by 859198.4.4001.peg. MetaNetX MNXR81767.
- H2O + NAD+ -> AMP + 2 H+ + NMN in the cytosol. NAD diphosphatase (EC 3.6.1.22, 3.6.1.9), encoded by WP_000750758.1.
- ATP + H+ + NMN -> NAD+ + Diphosphate in the cytosol. nicotinamide-nucleotide adenylyltransferase (EC 2.7.7.1, 2.7.7.18), encoded by SEEM460_RS42795 or SEEM460_RS39185. Rhea 21363; KEGG R00137; MetaNetX MNXR95841.
- ADP + H+ + NMN -> ATP + N-Ribosylnicotinamide in the cytosol. NMN phosphatase (EC 3.1.3.2), encoded by SEEM460_RS42795 or SEEM460_RS43095. MetaNetX MNXR4644.
- phosphate + N-Ribosylnicotinamide <-> H+ + Nicotinamide + alpha-D-Ribose 1-phosphate in the cytosol. Purine-Nucleoside Phosphorylase (EC 2.4.2.-, 2.4.2.1), encoded by SEEM460_RS42765 or SEEM460_RS30405 or (WP_001119756.1 or WP_000224864.1). KEGG R02294; MetaNetX MNXR103048.
- H2O + Nicotinamide -> Nicotinate + Ammonium in the cytosol. nicotinamidase (EC 3.5.1.19), encoded by SEEM460_RS31185 or WP_071585786.1. MetaNetX MNXR83458.
- ATP + NAD+ -> ADP + H+ + NADP+ in the cytosol. NAD Kinase (EC 2.7.1.23), encoded by SEEM460_RS46045 or SEEM460_RS33995. Rhea 18632; KEGG R00104; MetaNetX MNXR101882.
- dTTP + NAD+ -> dTDP + H+ + NADP+ in the cytosol. NAD kinase (dTTP) (EC 2.7.1.23), encoded by SEEM460_RS33995 or SEEM460_RS46045. MetaNetX MNXR94325.
- H2O + NADP+ -> NAD+ + phosphate in the cytosol. NADP phosphatase (EC 3.1.3.-, 3.1.3.1, 3.1.3.2), encoded by WP_000830105.1.
- NAD+ + NADPH <-> NADH + NADP+ in the cytosol. NAD(P) transhydrogenase (B-specific) (EC 1.6.1.1), encoded by (SEEM460_RS45235 or WP_001120789.1) or SEEM460_RS32520 or (WP_000014056.1 or SEEM460_RS32525). MetaNetX MNXR3771.